One subsystem of S1SBMLmodel (Benjamin-Reyes-S/MitoCore-curation-workflow), a genome-scale metabolic model of Homo sapiens: 11 reactions and 10 genes.

1. ACALDtm Acetaldehyde diffusion into mitochondrion
   Acetaldehyde [mitochondrion] ⇌ Acetaldehyde [cytosol]
   Genes: N/A

2. ALDD2x Acetaldehyde + NAD+ + H2O --> Acetate + NADH + H+, EC 1.2.1.3
   H2O [cytosol] + NAD [cytosol] + Acetaldehyde [cytosol] + 3.08128e-05 Pseudo-metabolite of protein ENSG00000164904 [sMOMENT] + 0.00180215 prot_pool pseudometabolite for unmeasured proteins [autoPACMEN] → 2 H [cytosol] + NADH [cytosol] + Acetate [cytosol] + arm reaction metabolite for splitting of ALDD2x [sMOMENT]
   Genes: ALDH7A1
   KEGG R00710

3. ACS ATP + Acetate + CoA --> AMP + Diphosphate + Acetyl-CoA, EC 6.2.1.1
   ATP [cytosol] + CoA [cytosol] + Acetate [cytosol] + 2.9209e-06 Pseudo-metabolite of protein ENSG00000131069 [sMOMENT] + 0.000229524 prot_pool pseudometabolite for unmeasured proteins [autoPACMEN] → Acetyl-CoA [cytosol] + AMP [cytosol] + Diphosphate [cytosol]
   Genes: ACSS2
   KEGG R00235, R00316

4. ALDD2x Acetaldehyde + NAD+ + H2O --> Acetate + NADH + H+, EC 1.2.1.3
   H2O [cytosol] + NAD [cytosol] + Acetaldehyde [cytosol] + 3.08128e-05 Pseudo-metabolite of protein ENSG00000143149 [sMOMENT] + 0.00165779 prot_pool pseudometabolite for unmeasured proteins [autoPACMEN] → 2 H [cytosol] + NADH [cytosol] + Acetate [cytosol] + arm reaction metabolite for splitting of ALDD2x [sMOMENT]
   Genes: ALDH9A1
   KEGG R00710

5. ALCD2yf Ethanol + NADP+ --> Acetaldehyde + NADPH + H+, EC 1.1.1.2
   NADP [cytosol] + Ethanol [cytosol] + 6.03865e-05 Pseudo-metabolite of protein ENSG00000117448 [sMOMENT] + 0.00220851 prot_pool pseudometabolite for unmeasured proteins [autoPACMEN] → H [cytosol] + NADPH [cytosol] + Acetaldehyde [cytosol]
   Genes: AKR1A1
   KEGG R00746

6. ALCD2if Ethanol + NAD+ --> Acetaldehyde + NADH + H+, EC 1.1.1.1
   NAD [cytosol] + Ethanol [cytosol] + 7.86163e-05 Pseudo-metabolite of protein ENSG00000197894 [sMOMENT] + 0.00625723 prot_pool pseudometabolite for unmeasured proteins [autoPACMEN] → H [cytosol] + NADH [cytosol] + Acetaldehyde [cytosol]
   Genes: ADH1C and ADH5
   KEGG R00754

7. ALDD2xm Acetaldehyde + NAD+ + H2O --> Acetate + NADH + H+, EC 1.2.1.3
   H2O [mitochondrion] + NAD [mitochondrion] + Acetaldehyde [mitochondrion] + 3.08128e-05 Pseudo-metabolite of protein ENSG00000137124 [sMOMENT] + 0.001764 prot_pool pseudometabolite for unmeasured proteins [autoPACMEN] → 2 H [mitochondrion] + NADH [mitochondrion] + Acetate [mitochondrion] + arm reaction metabolite for splitting of ALDD2xm [sMOMENT]
   Genes: ALDH1B1
   KEGG R00710

8. ACSm ATP + Acetate + CoA --> AMP + Diphosphate + Acetyl-CoA, EC 6.2.1.1
   ATP [mitochondrion] + CoA [mitochondrion] + Acetate [mitochondrion] + 2.9209e-06 Pseudo-metabolite of protein ENSG00000154930 [sMOMENT] + 0.00021865 prot_pool pseudometabolite for unmeasured proteins [autoPACMEN] → Acetyl-CoA [mitochondrion] + AMP [mitochondrion] + Diphosphate [mitochondrion]
   Genes: ACSS1
   KEGG R00235, R00316

9. ALDD2xm Acetaldehyde + NAD+ + H2O --> Acetate + NADH + H+, EC 1.2.1.3
   H2O [mitochondrion] + NAD [mitochondrion] + Acetaldehyde [mitochondrion] + 3.08128e-05 Pseudo-metabolite of protein ENSG00000072210 [sMOMENT] + 0.00169002 prot_pool pseudometabolite for unmeasured proteins [autoPACMEN] → 2 H [mitochondrion] + NADH [mitochondrion] + Acetate [mitochondrion] + arm reaction metabolite for splitting of ALDD2xm [sMOMENT]
   Genes: ALDH3A2
   KEGG R00710

10. ALDD2xm Acetaldehyde + NAD+ + H2O --> Acetate + NADH + H+, EC 1.2.1.3
   H2O [mitochondrion] + NAD [mitochondrion] + Acetaldehyde [mitochondrion] + 3.08128e-05 Pseudo-metabolite of protein ENSG00000164904 [sMOMENT] + 0.00180215 prot_pool pseudometabolite for unmeasured proteins [autoPACMEN] → 2 H [mitochondrion] + NADH [mitochondrion] + Acetate [mitochondrion] + arm reaction metabolite for splitting of ALDD2xm [sMOMENT]
   Genes: ALDH7A1
   KEGG R00710

11. ALDD2xm Acetaldehyde + NAD+ + H2O --> Acetate + NADH + H+, EC 1.2.1.3
   H2O [mitochondrion] + NAD [mitochondrion] + Acetaldehyde [mitochondrion] + 3.08128e-05 Pseudo-metabolite of protein ENSG00000143149 [sMOMENT] + 0.00165779 prot_pool pseudometabolite for unmeasured proteins [autoPACMEN] → 2 H [mitochondrion] + NADH [mitochondrion] + Acetate [mitochondrion] + arm reaction metabolite for splitting of ALDD2xm [sMOMENT]
   Genes: ALDH9A1
   KEGG R00710

Subsystem: Alcohol metabolism